B_bin.3 (SizheQiu/OralMicroIX): Alternate Carbon and Nitrogen source, Amines and Polyamines Metabolism
Organism: an organism or community that the file does not name
3 reactions.
The model file names no subsystems; reactions are grouped by the subsystem or pathway that their identifiers have in BiGG, VMH, KEGG or MetaCyc, so a group may be only a fragment of its pathway.

reaction | equation | compartment | EC | gene rule | PMID
Glycine betaine demethylase | Glycine betaine + H2O + O2 -> N,N-Dimethylglycine + Formaldehyde + Hydrogen peroxide | cytosol | - | - | -
Dimethylglycine dehydrogenase | N,N-Dimethylglycine + H2O + Nicotinamide adenine dinucleotide <-> Formaldehyde + H+ + Nicotinamide adenine dinucleotide - reduced + Sarcosine | cytosol | - | - | -
Sarcosine oxidase  tetrahydrofolate dependent | O2 + Sarcosine + 5,6,7,8-Tetrahydrofolate -> Glycine + Hydrogen peroxide + 5,10-Methylenetetrahydrofolate | cytosol | - | - | -